Biosynthesis of secondary metabolites - Azospirillum oryzae (part 3 of 3)
KEGG pathway aoz01110
Organism: Azospirillum oryzae (Prokaryotes > Bacteria > Alphaproteobacteria > Azospirillum)
Projected from a reference pathway through KEGG orthologs, so not all of it need apply to this organism.
Only part of this genome's gene assignments is listed here.

## Further reactions
  N-Acetyl-L-glutamate 5-semialdehyde <=> N-Acetyl-L-glutamate 5-phosphate. N-Acetyl-L-glutamate 5-semialdehyde + Orthophosphate + NADP+ <=> N-Acetyl-L-glutamate 5-phosphate + NADPH + H+ (R03443, EC 1.2.1.38). Catalysed by N-acetyl-gamma-glutamyl-phosphate reductase: HUE56_26590.
  L-Ornithine <=> Putrescine. L-Ornithine <=> Putrescine + CO2 (R00670, EC 4.1.1.17). Catalysed by ornithine decarboxylase: HUE56_17325, HUE56_20675.
  sn-Glycerol 3-phosphate <=> Glycerone phosphate. sn-Glycerol 3-phosphate + NAD+ <=> Glycerone phosphate + NADH + H+ (R00842, EC 1.1.1.94). Catalysed by glycerol-3-phosphate dehydrogenase (NAD(P)+): HUE56_21770.
  sn-Glycerol 3-phosphate <=> Glycerone phosphate. sn-Glycerol 3-phosphate + NADP+ <=> Glycerone phosphate + NADPH + H+ (R00844, EC 1.1.1.94). Catalysed by glycerol-3-phosphate dehydrogenase (NAD(P)+): HUE56_21770.
  sn-Glycerol 3-phosphate <=> Glycerone phosphate. sn-Glycerol 3-phosphate + FAD <=> Glycerone phosphate + FADH2 (R00848, EC 1.1.5.3). Catalysed by glycerol-3-phosphate dehydrogenase: glpD (HUE56_22920).
  sn-Glycerol 3-phosphate <=> 1-Acyl-sn-glycerol 3-phosphate. Acyl phosphate + sn-Glycerol 3-phosphate <=> 1-Acyl-sn-glycerol 3-phosphate + Orthophosphate (R12241, EC 2.3.1.275). Catalysed by acyl phosphate:glycerol-3-phosphate acyltransferase: plsY (HUE56_16695).
  D-Ribulose 5-phosphate <=> D-Xylulose 5-phosphate (R01529, EC 5.1.3.1). Catalysed by ribulose-phosphate 3-epimerase: HUE56_16920.
  2-Polyprenyl-6-methoxyphenol <=> 2-Polyprenyl-6-methoxy-1,4-benzoquinone. 2-Polyprenyl-6-methoxyphenol + Oxygen <=> 2-Polyprenyl-6-methoxy-1,4-benzoquinone + H2O (R08773, EC 1.14.13.-). Catalysed by 2-octaprenyl-6-methoxyphenol hydroxylase: HUE56_04170.
  2-Polyprenyl-6-methoxy-1,4-benzoquinone <=> 2-Polyprenyl-3-methyl-6-methoxy-1,4-benzoquinone. 2-Polyprenyl-6-methoxy-1,4-benzoquinone + S-Adenosyl-L-methionine <=> 2-Polyprenyl-3-methyl-6-methoxy-1,4-benzoquinone + S-Adenosyl-L-homocysteine (R08774). Catalysed by demethylmenaquinone methyltransferase / 2-methoxy-6-polyprenyl-1,4-benzoquinol methylase: HUE56_09025.
  2-Polyprenyl-3-methyl-6-methoxy-1,4-benzoquinone <=> 2-Polyprenyl-3-methyl-5-hydroxy-6-methoxy-1,4-benzoquinone. 2-Polyprenyl-3-methyl-6-methoxy-1,4-benzoquinone + Reduced acceptor + Oxygen <=> 2-Polyprenyl-3-methyl-5-hydroxy-6-methoxy-1,4-benzoquinone + Acceptor + H2O (R08775, EC 1.14.13.-). Catalysed by 3-demethoxyubiquinol 3-hydroxylase: HUE56_11980.
  D-Fructose 6-phosphate <=> D-Fructose 1,6-bisphosphate. ATP + D-Fructose 6-phosphate <=> ADP + D-Fructose 1,6-bisphosphate (R00756, EC 2.7.1.11). Catalysed by ATP-dependent phosphofructokinase / diphosphate-dependent phosphofructokinase: HUE56_15810.
  D-Fructose 1,6-bisphosphate <=> Glycerone phosphate + D-Glyceraldehyde 3-phosphate (R01068, EC 4.1.2.13). Catalysed by fructose-bisphosphate aldolase, class I: HUE56_19400.
  D-Glyceraldehyde 3-phosphate <=> Glycerone phosphate (R01015, EC 5.3.1.1). Catalysed by triosephosphate isomerase (TIM): HUE56_17680.
  D-Glyceraldehyde 3-phosphate <=> 3-Phospho-D-glyceroyl phosphate. D-Glyceraldehyde 3-phosphate + Orthophosphate + NAD+ <=> 3-Phospho-D-glyceroyl phosphate + NADH + H+ (R01061, EC 1.2.1.12). Catalysed by glyceraldehyde 3-phosphate dehydrogenase (phosphorylating): gap (HUE56_19375).
  D-Glyceraldehyde 3-phosphate + D-Fructose 6-phosphate <=> D-Erythrose 4-phosphate + D-Xylulose 5-phosphate. D-Fructose 6-phosphate + D-Glyceraldehyde 3-phosphate <=> D-Erythrose 4-phosphate + D-Xylulose 5-phosphate (R01067, EC 2.2.1.1). Catalysed by transketolase: HUE56_03170, HUE56_03195, HUE56_03200, tkt (HUE56_19370), HUE56_28275, HUE56_28280.
  D-Glyceraldehyde 3-phosphate + Sedoheptulose 7-phosphate <=> D-Xylulose 5-phosphate + D-Ribose 5-phosphate. Sedoheptulose 7-phosphate + D-Glyceraldehyde 3-phosphate <=> D-Ribose 5-phosphate + D-Xylulose 5-phosphate (R01641, EC 2.2.1.1). Catalysed by transketolase: HUE56_03170, HUE56_03195, HUE56_03200, tkt, HUE56_28275, HUE56_28280.
  D-Ribose 5-phosphate <=> 5-Phospho-alpha-D-ribose 1-diphosphate. ATP + D-Ribose 5-phosphate <=> AMP + 5-Phospho-alpha-D-ribose 1-diphosphate (R01049, EC 2.7.6.1). Catalysed by ribose-phosphate pyrophosphokinase: HUE56_13490, prs (HUE56_24090), HUE56_25570.
  D-Ribose 5-phosphate <=> D-Ribulose 5-phosphate (R01056, EC 5.3.1.6). Catalysed by ribose 5-phosphate isomerase B: rpiB (HUE56_19170).
  D-Glyceraldehyde 3-phosphate + Sedoheptulose 7-phosphate <=> D-Erythrose 4-phosphate + D-Fructose 6-phosphate. Sedoheptulose 7-phosphate + D-Glyceraldehyde 3-phosphate <=> D-Erythrose 4-phosphate + D-Fructose 6-phosphate (R08575, EC 2.2.1.2). Catalysed by transaldolase: fsa (HUE56_12110).
  D-Fructose 6-phosphate <=> D-Fructose 1,6-bisphosphate. D-Fructose 1,6-bisphosphate + H2O <=> D-Fructose 6-phosphate + Orthophosphate (R00762, EC 3.1.3.11). Catalysed by fructose-1,6-bisphosphatase II / sedoheptulose-1,7-bisphosphatase: glpX (HUE56_18750).
  D-Fructose 6-phosphate <=> D-Fructose 1,6-bisphosphate. Diphosphate + D-Fructose 6-phosphate <=> Orthophosphate + D-Fructose 1,6-bisphosphate (R00764, EC 2.7.1.90). Catalysed by ATP-dependent phosphofructokinase / diphosphate-dependent phosphofructokinase: HUE56_15810.
  2-Oxoadipate <=> Glutaryl-CoA. 2-Oxoadipate + CoA + NAD+ <=> Glutaryl-CoA + CO2 + NADH + H+ (R01933, EC 1.2.1.-). Catalysed by dihydrolipoyl dehydrogenase: HUE56_12080, lpdA; 2-oxoglutarate dehydrogenase E2 component (dihydrolipoamide succinyltransferase): odhB.
  Glutaryl-CoA <=> Crotonoyl-CoA. Glutaryl-CoA + Electron-transferring flavoprotein <=> Crotonoyl-CoA + Reduced electron-transferring flavoprotein + CO2 (R02488, EC 1.3.8.6). Catalysed by glutaryl-CoA dehydrogenase: HUE56_06805.
  Indole <=> L-Tryptophan. L-Serine + Indole <=> L-Tryptophan + H2O (R00674, EC 4.2.1.20). Catalysed by tryptophan synthase alpha chain: HUE56_09565; tryptophan synthase beta chain: trpB.
  Agmatine <=> Putrescine. Agmatine + H2O <=> Putrescine + Urea (R01157, EC 3.5.3.11). Catalysed by agmatinase: HUE56_07815.
  Agmatine <=> N-Carbamoylputrescine. Agmatine + H2O <=> N-Carbamoylputrescine + Ammonia (R01416, EC 3.5.3.12). Catalysed by agmatine deiminase: HUE56_03765.
  Propanoyl-CoA <=> (S)-Methylmalonyl-CoA. ATP + Propanoyl-CoA + HCO3- <=> ADP + Orthophosphate + (S)-Methylmalonyl-CoA (R01859, EC 6.4.1.3). Catalysed by propionyl-CoA carboxylase alpha subunit: HUE56_01910; propionyl-CoA carboxylase beta subunit: HUE56_01905.
  Prephenate <=> 3-(4-Hydroxyphenyl)pyruvate. Prephenate + NAD+ <=> 3-(4-Hydroxyphenyl)pyruvate + CO2 + NADH + H+ (R01728, EC 1.3.1.12). Catalysed by cyclohexadieny/prephenate dehydrogenase: HUE56_05010.
  Isocitrate <=> Oxalosuccinate. Isocitrate + NADP+ <=> Oxalosuccinate + NADPH + H+ (R01899, EC 1.1.1.42). Catalysed by isocitrate dehydrogenase: HUE56_18540, HUE56_18575.
  Oxalosuccinate <=> 2-Oxoglutarate. Oxalosuccinate <=> 2-Oxoglutarate + CO2 (R00268, EC 1.1.1.42). Catalysed by isocitrate dehydrogenase: HUE56_18540, HUE56_18575.
  (S)-Malate <=> Fumarate. (S)-Malate <=> Fumarate + H2O (R01082, EC 4.2.1.2). Catalysed by fumarate hydratase, class I: HUE56_28700; fumarate hydratase, class II: fumC (HUE56_15755).
  alpha-D-Glucose 6-phosphate <=> beta-D-Glucose 6-phosphate (R02739, EC 5.3.1.9). Catalysed by glucose-6-phosphate isomerase: pgi (HUE56_20245).
  beta-D-Glucose 6-phosphate <=> D-Glucono-1,5-lactone 6-phosphate. beta-D-Glucose 6-phosphate + NADP+ <=> D-Glucono-1,5-lactone 6-phosphate + NADPH + H+ (R02736, EC 1.1.1.363, 1.1.1.49). Catalysed by glucose-6-phosphate 1-dehydrogenase: zwf (HUE56_02555).
  D-Glucono-1,5-lactone 6-phosphate <=> 6-Phospho-D-gluconate. D-Glucono-1,5-lactone 6-phosphate + H2O <=> 6-Phospho-D-gluconate (R02035, EC 3.1.1.31). Catalysed by 6-phosphogluconolactonase: pgl (HUE56_25200).
  beta-D-Glucose 6-phosphate <=> D-Glucono-1,5-lactone 6-phosphate. beta-D-Glucose 6-phosphate + NAD+ <=> D-Glucono-1,5-lactone 6-phosphate + NADH + H+ (R10907, EC 1.1.1.363). Catalysed by glucose-6-phosphate 1-dehydrogenase: zwf.
  alpha-D-Glucose 6-phosphate <=> beta-D-Fructose 6-phosphate (R02740, EC 5.3.1.9). Catalysed by glucose-6-phosphate isomerase: pgi.
  alpha-D-Glucose 6-phosphate <=> D-Fructose 6-phosphate (R13199, EC 5.3.1.9). Catalysed by glucose-6-phosphate isomerase: pgi.
  D-Glucose 6-phosphate <=> D-Glucose. ATP + D-Glucose <=> ADP + D-Glucose 6-phosphate (R00299, EC 2.7.1.2). Catalysed by glucokinase: HUE56_11660.
  D-Glucono-1,5-lactone <=> D-Gluconic acid. D-Glucono-1,5-lactone + H2O <=> D-Gluconic acid (R01519, EC 3.1.1.17). Catalysed by gluconolactonase: HUE56_26190.
  D-Gluconic acid <=> 6-Phospho-D-gluconate. ATP + D-Gluconic acid <=> ADP + 6-Phospho-D-gluconate (R01737, EC 2.7.1.12). Catalysed by gluconokinase: HUE56_05700.
  D-Glucose <=> D-Glucono-1,5-lactone. D-Glucose + Ubiquinone <=> D-Glucono-1,5-lactone + Ubiquinol (R06620, EC 1.1.5.2). Catalysed by quinoprotein glucose dehydrogenase: HUE56_23955.
  D-Glucose 6-phosphate <=> D-Fructose 6-phosphate (R00771, EC 5.3.1.9). Catalysed by glucose-6-phosphate isomerase: pgi.
  1D-myo-Inositol 3-phosphate <=> myo-Inositol. 1D-myo-Inositol 3-phosphate + H2O <=> myo-Inositol + Orthophosphate (R01187, EC 3.1.3.25). Catalysed by myo-inositol-1(or 4)-monophosphatase: HUE56_19430.
  myo-Inositol <=> 2,4,6/3,5-Pentahydroxycyclohexanone. myo-Inositol + NAD+ <=> 2,4,6/3,5-Pentahydroxycyclohexanone + NADH + H+ (R01183, EC 1.1.1.18). Catalysed by myo-inositol 2-dehydrogenase / D-chiro-inositol 1-dehydrogenase: iolG (HUE56_29115).
  Starch <=> D-Glucose 1-phosphate. Starch + Orthophosphate <=> Amylose + D-Glucose 1-phosphate (R02111, EC 2.4.1.1). Catalysed by glycogen phosphorylase: HUE56_17445; 4-alpha-glucanotransferase: malQ (HUE56_26535).
  Starch <=> Maltose + Dextrin. Starch <=> Dextrin + Maltose (R02112, EC 3.2.1.1). Catalysed by maltose alpha-D-glucosyltransferase / alpha-amylase: HUE56_14510, treS (HUE56_26560).
  Maltodextrin <=> Maltose. Maltodextrin + H2O <=> Maltose (R11262, EC 3.2.1.1). Catalysed by maltose alpha-D-glucosyltransferase / alpha-amylase: HUE56_14510, treS.
  L-Homoserine <=> O-Succinyl-L-homoserine. Succinyl-CoA + L-Homoserine <=> CoA + O-Succinyl-L-homoserine (R01777, EC 2.3.1.46). Catalysed by homoserine O-acetyltransferase/O-succinyltransferase: HUE56_27545, HUE56_28880.
  O-Succinyl-L-homoserine <=> Succinate + L-Cystathionine. O-Succinyl-L-homoserine + L-Cysteine <=> L-Cystathionine + Succinate (R03260, EC 2.5.1.48). Catalysed by cystathionine gamma-synthase: HUE56_02840.
  Succinate <=> Succinyl-CoA. ATP + Succinate + CoA <=> ADP + Orthophosphate + Succinyl-CoA (R00405, EC 6.2.1.5). Catalysed by succinyl-CoA synthetase alpha subunit: sucD (HUE56_11830), sucD (HUE56_27325); succinyl-CoA synthetase beta subunit: sucC (HUE56_11835), sucC (HUE56_27320).
  Succinate <=> Fumarate. Quinone + Succinate <=> Hydroquinone + Fumarate (R02164, EC 1.3.5.1). Catalysed by succinate dehydrogenase flavoprotein subunit: HUE56_11135, HUE56_26080; succinate dehydrogenase iron-sulfur subunit: HUE56_11140; succinate dehydrogenase cytochrome b subunit: sdhC (HUE56_11125); succinate dehydrogenase membrane anchor subunit: sdhD (HUE56_11130).
  Succinate <=> Succinyl-CoA. Succinyl-CoA + Acetate <=> Acetyl-CoA + Succinate (R10343, EC 2.8.3.18). Catalysed by succinyl-CoA:acetate CoA-transferase: HUE56_05115.
  L-Threonine <=> Glycine. L-Threonine <=> Glycine + Acetaldehyde (R00751, EC 4.1.2.48). Catalysed by threonine aldolase: HUE56_06615.
  L-Threonine <=> 2-Oxobutanoate. L-Threonine <=> 2-Oxobutanoate + Ammonia (R00996, EC 4.3.1.19). Catalysed by threonine dehydratase: HUE56_17825, HUE56_28380.
  Penicillin <=> 6-Aminopenicillanate. Penicillin + H2O <=> Carboxylate + 6-Aminopenicillanate (R02170, EC 3.5.1.11). Catalysed by penicillin G amidase: HUE56_17820.
  Penicillin <=> Penicilloic acid. Penicillin + H2O <=> Penicilloic acid (R06363, EC 3.5.2.6). Catalysed by beta-lactamase class A: bla (HUE56_27015).
  Fe-coproporphyrin III <=> Coproporphyrin III. Fe-coproporphyrin III + 2 H+ <=> Coproporphyrin III + Fe2+ (R11329, EC 4.99.1.9). Catalysed by protoporphyrin/coproporphyrin ferrochelatase: hemH.
  Aminofructose 6-phosphate <=> Iminoerythrose 4-phosphate. Aminofructose 6-phosphate + D-Ribose 5-phosphate <=> Iminoerythrose 4-phosphate + Sedoheptulose 7-phosphate (R06590, EC 2.2.1.1). Catalysed by transketolase: HUE56_03170, HUE56_03195, HUE56_03200, tkt, HUE56_28275, HUE56_28280.
  4,4'-Diaponeurosporene <=> 4,4'-Diaponeurosporenic acid. 4,4'-Diaponeurosporene + 3 Reduced acceptor + 3 Oxygen <=> 4,4'-Diaponeurosporenic acid + 3 Acceptor + 4 H2O (R07654). Catalysed by diapolycopene oxygenase: crtI (HUE56_02795).
  4,4'-Diapolycopene <=> 4,4'-Diapolycopenedial. 4,4'-Diapolycopene + 4 Reduced acceptor + 4 Oxygen <=> 4,4'-Diapolycopenedial + 4 Acceptor + 6 H2O (R09671, EC 1.14.99.44). Catalysed by diapolycopene oxygenase: crtI.
  AMP <=> ADP. ATP + AMP <=> 2 ADP (R00127, EC 2.7.4.3). Catalysed by adenylate kinase: HUE56_20745.
  IMP <=> 1-(5'-Phosphoribosyl)-5-formamido-4-imidazolecarboxamide. IMP + H2O <=> 1-(5'-Phosphoribosyl)-5-formamido-4-imidazolecarboxamide (R01127, EC 3.5.4.10). Catalysed by phosphoribosylaminoimidazolecarboxamide formyltransferase / IMP cyclohydrolase: purH (HUE56_11435).
  IMP <=> Xanthosine 5'-phosphate. IMP + NAD+ + H2O <=> Xanthosine 5'-phosphate + NADH + H+ (R01130, EC 1.1.1.205). Catalysed by IMP dehydrogenase: guaB (HUE56_14180).
  Xanthosine 5'-phosphate <=> Xanthine. Xanthosine 5'-phosphate + Diphosphate <=> Xanthine + 5-Phospho-alpha-D-ribose 1-diphosphate (R02142, EC 2.4.2.22). Catalysed by xanthine phosphoribosyltransferase: gpt (HUE56_09465).
  Xanthosine 5'-phosphate <=> Xanthosine. Xanthosine 5'-phosphate + H2O <=> Xanthosine + Orthophosphate (R02719, EC 3.1.3.5). Catalysed by 5'/3'-nucleotidase: surE (HUE56_17305); 5'-nucleotidase / UDP-sugar diphosphatase: HUE56_24410, HUE56_28405.
  Xanthosine <=> Xanthine. Xanthosine + Orthophosphate <=> Xanthine + alpha-D-Ribose 1-phosphate (R02297, EC 2.4.2.1). Catalysed by purine-nucleoside phosphorylase: HUE56_27675.
  L-Asparagine <=> L-Aspartate. L-Asparagine + H2O <=> L-Aspartate + Ammonia (R00485, EC 3.5.1.1). Catalysed by L-asparaginase: HUE56_22315; L-asparaginase / beta-aspartyl-peptidase: HUE56_25410.
  Sulfate <=> Adenylyl sulfate. ATP + Sulfate <=> Diphosphate + Adenylyl sulfate (R00529, EC 2.7.7.4). Catalysed by bifunctional enzyme CysN/CysC: cysN (HUE56_00060), cysC (HUE56_19560); sulfate adenylyltransferase subunit 2: cysD (HUE56_00055), HUE56_19555.
  L-Asparagine <=> L-Aspartate. ATP + L-Aspartate + L-Glutamine + H2O <=> AMP + Diphosphate + L-Asparagine + L-Glutamate (R00578, EC 6.3.5.4). Catalysed by asparagine synthase (glutamine-hydrolysing): asnB (HUE56_00315), HUE56_00740, asnB (HUE56_24685), HUE56_24900.
  N-Acetylornithine <=> L-Ornithine. N-Acetylornithine + H2O <=> Acetate + L-Ornithine (R00669, EC 3.5.1.16). Catalysed by acetylornithine deacetylase: argE (HUE56_02260), argE (HUE56_07805), HUE56_25810.
  (S)-Lactate <=> Pyruvate. (S)-Lactate + NAD+ <=> Pyruvate + NADH + H+ (R00703, EC 1.1.1.27). Catalysed by L-lactate dehydrogenase: HUE56_09510.
  Ethanol <=> Acetaldehyde. Ethanol + NAD+ <=> Acetaldehyde + NADH + H+ (R00754, EC 1.1.1.1). Catalysed by alcohol dehydrogenase: HUE56_01345; S-(hydroxymethyl)glutathione dehydrogenase / alcohol dehydrogenase: HUE56_02875; acetaldehyde dehydrogenase / alcohol dehydrogenase: adhE (HUE56_25325); alcohol / (R,R)-butanediol / aldehyde dehydrogenase: HUE56_25265.
  5-Phosphoribosylamine <=> 5-Phospho-alpha-D-ribose 1-diphosphate. 5-Phosphoribosylamine + Diphosphate + L-Glutamate <=> L-Glutamine + 5-Phospho-alpha-D-ribose 1-diphosphate + H2O (R01072, EC 2.4.2.14). Catalysed by amidophosphoribosyltransferase: HUE56_18655.
  L-Leucine <=> 4-Methyl-2-oxopentanoate. L-Leucine + 2-Oxoglutarate <=> 4-Methyl-2-oxopentanoate + L-Glutamate (R01090, EC 2.6.1.42). Catalysed by branched-chain amino acid aminotransferase: HUE56_01750, HUE56_11150.
  Butanoyl-CoA <=> Crotonoyl-CoA. Butanoyl-CoA + FAD <=> FADH2 + Crotonoyl-CoA (R01175, EC 1.3.8.1, 1.3.8.7). Catalysed by butyryl-CoA dehydrogenase: HUE56_26085, HUE56_26865; acyl-CoA dehydrogenase: HUE56_23905.
  alpha-D-Glucose <=> beta-D-Glucose (R01602, EC 5.1.3.3). Catalysed by aldose 1-epimerase: HUE56_17375, HUE56_23175, HUE56_25125.
  beta-D-Glucose <=> beta-D-Glucose 6-phosphate. ATP + beta-D-Glucose <=> ADP + beta-D-Glucose 6-phosphate (R01600, EC 2.7.1.2). Catalysed by glucokinase: HUE56_11660.
  alpha-D-Glucose <=> alpha-D-Glucose 6-phosphate. ATP + alpha-D-Glucose <=> ADP + alpha-D-Glucose 6-phosphate (R01786, EC 2.7.1.2). Catalysed by glucokinase: HUE56_11660.
  N-Acetylornithine <=> N-Acetyl-L-glutamate 5-semialdehyde. N-Acetylornithine + 2-Oxoglutarate <=> N-Acetyl-L-glutamate 5-semialdehyde + L-Glutamate (R02283, EC 2.6.1.11). Catalysed by acetylornithine/N-succinyldiaminopimelate aminotransferase: HUE56_21690.
  Prunasin <=> Mandelonitrile. Prunasin + H2O <=> Mandelonitrile + D-Glucose (R02558, EC 3.2.1.21). Catalysed by beta-glucosidase: HUE56_01450, HUE56_05405, HUE56_23880, HUE56_23985.
  (R,R)-Butane-2,3-diol <=> (R)-Acetoin. (R,R)-Butane-2,3-diol + NAD+ <=> (R)-Acetoin + NADH + H+ (R02946, EC 1.1.1.4). Catalysed by (R,R)-butanediol dehydrogenase / meso-butanediol dehydrogenase / diacetyl reductase: HUE56_19715; meso-butanediol dehydrogenase / (S,S)-butanediol dehydrogenase / diacetyl reductase: HUE56_19710; alcohol / (R,R)-butanediol / aldehyde dehydrogenase: HUE56_25265.
  Prunasin <=> Amygdalin. Prunasin + D-Glucose <=> Amygdalin + H2O (R02985, EC 3.2.1.21). Catalysed by beta-glucosidase: HUE56_01450, HUE56_05405, HUE56_23880, HUE56_23985.
  (S)-3-Hydroxybutanoyl-CoA <=> Crotonoyl-CoA. (S)-3-Hydroxybutanoyl-CoA <=> Crotonoyl-CoA + H2O (R03026, EC 4.2.1.17). Catalysed by enoyl-CoA hydratase: HUE56_09420.
  (S)-2-Methylbutanoyl-CoA <=> 2-Methylbut-2-enoyl-CoA. (S)-2-Methylbutanoyl-CoA + Acceptor <=> 2-Methylbut-2-enoyl-CoA + Reduced acceptor (R03172, EC 1.3.8.1, 1.3.8.5, 1.3.8.7). Catalysed by butyryl-CoA dehydrogenase: HUE56_26085, HUE56_26865; acyl-CoA dehydrogenase: HUE56_23905; short-chain 2-methylacyl-CoA dehydrogenase: HUE56_26240.
  (S,S)-Butane-2,3-diol <=> (S)-Acetoin. (S,S)-Butane-2,3-diol + NAD+ <=> (S)-Acetoin + NADH + H+ (R03707, EC 1.1.1.76). Catalysed by meso-butanediol dehydrogenase / (S,S)-butanediol dehydrogenase / diacetyl reductase: HUE56_19710; meso-butanediol dehydrogenase / (S,S)-butanediol dehydrogenase / diacetyl reductase: HUE56_28260.
  5-Phosphoribosylamine <=> 5'-Phosphoribosylglycinamide. ATP + 5-Phosphoribosylamine + Glycine <=> ADP + Orthophosphate + 5'-Phosphoribosylglycinamide (R04144, EC 6.3.4.13). Catalysed by phosphoribosylamine---glycine ligase: purD (HUE56_14470).
  5'-Phosphoribosylglycinamide <=> 5'-Phosphoribosyl-N-formylglycinamide. 10-Formyltetrahydrofolate + 5'-Phosphoribosylglycinamide <=> Tetrahydrofolate + 5'-Phosphoribosyl-N-formylglycinamide (R04325, EC 2.1.2.2). Catalysed by phosphoribosylglycinamide formyltransferase 1: HUE56_17990.
  5'-Phosphoribosyl-N-formylglycinamide <=> 2-(Formamido)-N1-(5'-phosphoribosyl)acetamidine. ATP + 5'-Phosphoribosyl-N-formylglycinamide + L-Glutamine + H2O <=> ADP + Orthophosphate + 2-(Formamido)-N1-(5'-phosphoribosyl)acetamidine + L-Glutamate (R04463, EC 6.3.5.3). Catalysed by phosphoribosylformylglycinamidine synthase subunit PurS: purS (HUE56_20595); phosphoribosylformylglycinamidine synthase subunit PurQ / glutaminase: purQ; phosphoribosylformylglycinamidine synthase subunit PurL: purL (HUE56_13205).
  2-(Formamido)-N1-(5'-phosphoribosyl)acetamidine <=> Aminoimidazole ribotide. ATP + 2-(Formamido)-N1-(5'-phosphoribosyl)acetamidine <=> ADP + Orthophosphate + Aminoimidazole ribotide (R04208, EC 6.3.3.1). Catalysed by phosphoribosylformylglycinamidine cyclo-ligase: HUE56_17985.
  Aminoimidazole ribotide <=> 5-Carboxyamino-1-(5-phospho-D-ribosyl)imidazole. ATP + Aminoimidazole ribotide + HCO3- <=> ADP + Orthophosphate + 5-Carboxyamino-1-(5-phospho-D-ribosyl)imidazole (R07404, EC 6.3.4.18). Catalysed by 5-(carboxyamino)imidazole ribonucleotide synthase: HUE56_15790.
  5-Carboxyamino-1-(5-phospho-D-ribosyl)imidazole <=> 1-(5-Phospho-D-ribosyl)-5-amino-4-imidazolecarboxylate (R07405, EC 5.4.99.18). Catalysed by 5-(carboxyamino)imidazole ribonucleotide mutase: purE (HUE56_15795).
  1-(5-Phospho-D-ribosyl)-5-amino-4-imidazolecarboxylate <=> 1-(5'-Phosphoribosyl)-5-amino-4-(N-succinocarboxamide)-imidazole. ATP + 1-(5-Phospho-D-ribosyl)-5-amino-4-imidazolecarboxylate + L-Aspartate <=> ADP + Orthophosphate + 1-(5'-Phosphoribosyl)-5-amino-4-(N-succinocarboxamide)-imidazole (R04591, EC 6.3.2.6). Catalysed by phosphoribosylaminoimidazole-succinocarboxamide synthase: HUE56_05490, HUE56_20600.
  1-(5'-Phosphoribosyl)-5-amino-4-(N-succinocarboxamide)-imidazole <=> 1-(5'-Phosphoribosyl)-5-amino-4-imidazolecarboxamide. 1-(5'-Phosphoribosyl)-5-amino-4-(N-succinocarboxamide)-imidazole <=> Fumarate + 1-(5'-Phosphoribosyl)-5-amino-4-imidazolecarboxamide (R04559, EC 4.3.2.2). Catalysed by adenylosuccinate lyase: HUE56_20445.
  1-(5'-Phosphoribosyl)-5-amino-4-imidazolecarboxamide <=> 1-(5'-Phosphoribosyl)-5-formamido-4-imidazolecarboxamide. 10-Formyltetrahydrofolate + 1-(5'-Phosphoribosyl)-5-amino-4-imidazolecarboxamide <=> Tetrahydrofolate + 1-(5'-Phosphoribosyl)-5-formamido-4-imidazolecarboxamide (R04560, EC 2.1.2.3). Catalysed by phosphoribosylaminoimidazolecarboxamide formyltransferase / IMP cyclohydrolase: purH.
  5'-Phosphoribosylglycinamide <=> 5'-Phosphoribosyl-N-formylglycinamide. Formate + ATP + 5'-Phosphoribosylglycinamide <=> ADP + Orthophosphate + 5'-Phosphoribosyl-N-formylglycinamide (R06974, EC 6.3.1.21). Catalysed by phosphoribosylglycinamide formyltransferase 2: purT (HUE56_02365).
  (2S,3S)-3-Hydroxy-2-methylbutanoyl-CoA <=> 2-Methylbut-2-enoyl-CoA. (2S,3S)-3-Hydroxy-2-methylbutanoyl-CoA <=> 2-Methylbut-2-enoyl-CoA + H2O (R04204, EC 4.2.1.17). Catalysed by enoyl-CoA hydratase: HUE56_09420.
  2-Octaprenyl-6-methoxy-1,4-benzoquinone <=> 2-Octaprenyl-3-methyl-6-methoxy-1,4-benzoquinone. 2-Octaprenyl-6-methoxy-1,4-benzoquinone + S-Adenosyl-L-methionine <=> 2-Octaprenyl-3-methyl-6-methoxy-1,4-benzoquinone + S-Adenosyl-L-homocysteine (R04990). Catalysed by demethylmenaquinone methyltransferase / 2-methoxy-6-polyprenyl-1,4-benzoquinol methylase: HUE56_09025.
  Ethanol <=> Acetaldehyde. Ethanol + 2 Ferricytochrome c <=> 2 Ferrocytochrome c + Acetaldehyde + 2 H+ (R05198, EC 1.1.2.8). Catalysed by alcohol dehydrogenase (cytochrome c): HUE56_28805.
  2-Octaprenyl-3-methyl-5-hydroxy-6-methoxy-1,4-benzoquinone <=> Ubiquinone-8. 2-Octaprenyl-3-methyl-5-hydroxy-6-methoxy-1,4-benzoquinone + S-Adenosyl-L-methionine <=> Ubiquinone-8 + S-Adenosyl-L-homocysteine (R05614, EC 2.1.1.64). Catalysed by 2-polyprenyl-6-hydroxyphenyl methylase / 3-demethylubiquinone-9 3-methyltransferase: HUE56_00410, ubiG.
  meso-2,3-Butanediol <=> (S)-Acetoin. meso-2,3-Butanediol + NAD+ <=> (S)-Acetoin + NADH + H+ (R10504, EC 1.1.1.-). Catalysed by (R,R)-butanediol dehydrogenase / meso-butanediol dehydrogenase / diacetyl reductase: HUE56_19715.
  meso-2,3-Butanediol <=> (R)-Acetoin. meso-2,3-Butanediol + NAD+ <=> (R)-Acetoin + NADH + H+ (R10505, EC 1.1.1.-). Catalysed by meso-butanediol dehydrogenase / (S,S)-butanediol dehydrogenase / diacetyl reductase: HUE56_19710; meso-butanediol dehydrogenase / (S,S)-butanediol dehydrogenase / diacetyl reductase: HUE56_28260.
  UDP-glucose <=> D-Glucose 1-phosphate. UTP + D-Glucose 1-phosphate <=> Diphosphate + UDP-glucose (R00289, EC 2.7.7.9). Catalysed by UTP--glucose-1-phosphate uridylyltransferase: galU (HUE56_05745).
  UDP-glucose <=> Amylose. UDP-glucose + Amylose <=> UDP + Amylose (R00292, EC 2.4.1.11). Catalysed by glycogen synthase: HUE56_02940.
  D-Fructose <=> D-Fructose 6-phosphate. ATP + D-Fructose <=> ADP + D-Fructose 6-phosphate (R00760, EC 2.7.1.4). Catalysed by fructokinase: HUE56_21050, HUE56_22785.
  Sucrose <=> D-Fructose. Sucrose + H2O <=> D-Fructose + D-Glucose (R00801, EC 3.2.1.20). Catalysed by alpha-glucosidase: HUE56_24460.
  UDP-glucose <=> alpha,alpha'-Trehalose 6-phosphate. UDP-glucose + alpha-D-Glucose 6-phosphate <=> UDP + alpha,alpha'-Trehalose 6-phosphate (R02737, EC 2.4.1.15). Catalysed by trehalose 6-phosphate synthase: otsA (HUE56_11665).
  alpha,alpha'-Trehalose 6-phosphate <=> alpha,alpha-Trehalose. alpha,alpha'-Trehalose 6-phosphate + H2O <=> alpha,alpha-Trehalose + Orthophosphate (R02778, EC 3.1.3.12). Catalysed by trehalose 6-phosphate phosphatase: otsB (HUE56_21060).
  Enzyme N6-(dihydrolipoyl)lysine + NAD+ <=> Enzyme N6-(lipoyl)lysine + NADH + H+ (R07618, EC 1.8.1.4). Catalysed by dihydrolipoyl dehydrogenase: HUE56_12080, lpdA.

## Other genes on the map
  HUE56_17330: homospermidine synthase [K00808; EC 2.5.1.44]
  HUE56_11725: pyruvate, phosphate dikinase [K01006; EC 2.7.9.1]
  HUE56_27205: pyruvate, phosphate dikinase [K01006; EC 2.7.9.1]
  plsX (HUE56_19095): phosphate acyltransferase PlsX [K03621; EC 2.3.1.274]
  HUE56_07150: lysine N(6)-hydroxylase/L-ornithine N(5)-oxygenase family protein [K10531; EC 1.14.13.195, 1.14.13.196]
  aguB (HUE56_17890): N-carbamoylputrescine amidase [K12251; EC 3.5.1.53]

## Modules complete in this genome
  Valine/isoleucine biosynthesis, pyruvate => valine / 2-oxobutanoate => isoleucine (M00019)
  Cysteine biosynthesis, serine => cysteine (M00021)
  Tryptophan biosynthesis, chorismate => tryptophan (M00023)
  Phenylalanine biosynthesis, chorismate => phenylpyruvate => phenylalanine (M00024)
  Histidine biosynthesis, PRPP => histidine (M00026)
  Tyrosine biosynthesis, chorismate => arogenate => tyrosine (M00040)
  Glyoxylate cycle (M00012)
  Pantothenate biosynthesis, valine/L-aspartate => pantothenate (M00119)
  Threonine biosynthesis, aspartate => homoserine => threonine (M00018)
  Heme biosynthesis, plants and bacteria, glutamate => heme (M00121)
  Trehalose biosynthesis, D-glucose-1P => trehalose (M00565)
  Leucine biosynthesis, 2-oxoisovalerate => 2-oxoisocaproate (M00432)
  dTDP-L-Rha biosynthesis, Glc-1P => dTDP-L-Rha (M00793)
